Transport in an organism or community that the file does not name (part 2 of 2)
Subsystem of SRR9220006.asm1 (Gibbons-Lab/2021_microbiome_course_data), a genome-scale metabolic model of an organism or community that the file does not name. It holds 169 reactions and 128 genes.
The model file names no subsystems; reactions are grouped by the subsystem or pathway that their identifiers have in BiGG, VMH, KEGG or MetaCyc, so a group may be only a fragment of its pathway.

86. Maltose transport via PEP:Pyr PTS (MALTpts)
   Maltose [extracellular space] + Phosphoenolpyruvate [cytosol] → Maltose 6'-phosphate [cytosol] + Pyruvate [cytosol]
   Genes: k141_31_228 or k141_31_427 or (k141_31_228 and k141_31_427)
   MetaNetX MNXR101363

87. D-Malate transport (transport mechanism unknown - evidence from biolog data) (MAL_D_Et)
   D-Malate [extracellular space] ⇌ D-Malate [cytosol]

88. Mannobiose transport via ABC transporter (MANBabc)
   ATP [cytosol] + H2O [cytosol] + Mannobiose (beta-1,4) [extracellular space] → ADP [cytosol] + H+ [cytosol] + Mannobiose (beta-1,4) [cytosol] + Phosphate [cytosol]
   Genes: k141_33_122
   MetaNetX MNXR101393

89. Mannotriose transport via ABC transporter (MANTRabc)
   ATP [cytosol] + H2O [cytosol] + Mannotriose (beta-1,4) [extracellular space] → ADP [cytosol] + H+ [cytosol] + Mannotriose (beta-1,4) [cytosol] + Phosphate [cytosol]
   Genes: k141_33_122
   MetaNetX MNXR101398

90. Mannotetraose transport via ABC transporter (MANTTRabc)
   ATP [cytosol] + H2O [cytosol] + Mannotetraose [extracellular space] → ADP [cytosol] + H+ [cytosol] + Mannotetraose [cytosol] + Phosphate [cytosol]
   Genes: k141_33_122
   MetaNetX MNXR101399

91. D-mannose transport via PEP:Pyr PTS (MANpts)
   D-Mannose [extracellular space] + Phosphoenolpyruvate [cytosol] → D-Mannose 6-phosphate [cytosol] + Pyruvate [cytosol]
   Genes: k141_31_228 or (k141_31_228 and k141_31_427)
   MetaNetX MNXR101401

92. Melibiose transport via ABC system (import) (MELIBabc)
   ATP [cytosol] + H2O [cytosol] + Melibiose [extracellular space] → ADP [cytosol] + H+ [cytosol] + Melibiose [cytosol] + Phosphate [cytosol]
   Genes: k141_26_16 and k141_26_17
   MetaNetX MNXR138586

93. D-methionine transport via ABC system (METDabc)
   ATP [cytosol] + H2O [cytosol] + D-Methionine [extracellular space] → ADP [cytosol] + H+ [cytosol] + D-Methionine [cytosol] + Phosphate [cytosol]
   Genes: (k141_27_36 and k141_27_37) or (k141_27_36 and k141_33_61) or (k141_27_35 and k141_27_36 and k141_27_37) or (k141_33_59 and k141_33_60 and k141_33_61) or (k141_10_60 and k141_10_61 and k141_27_127 and k141_2_5)
   Rhea 29767, 29768; MetaNetX MNXR101472

94. L-Methionine S-oxide transport via ABC system (METSOX1abc)
   ATP [cytosol] + H2O [cytosol] + L-Methionine Sulfoxide [extracellular space] → ADP [cytosol] + H+ [cytosol] + L-Methionine Sulfoxide [cytosol] + Phosphate [cytosol]
   Genes: k141_27_37 or (k141_27_37 and k141_33_61)

95. L-Methionine R-oxide transport via ABC system (METSOX2abc)
   ATP [cytosol] + H2O [cytosol] + L-methionine-R-sulfoxide [extracellular space] → ADP [cytosol] + H+ [cytosol] + L-methionine-R-sulfoxide [cytosol] + Phosphate [cytosol]
   Genes: k141_27_37 or (k141_27_37 and k141_33_61)

96. L methionine R oxide transport via ABC system (METSRabc)
   ATP [cytosol] + H2O [cytosol] + L methionine R oxide [extracellular space] → ADP [cytosol] + H+ [cytosol] + L methionine R oxide [cytosol] + Phosphate [cytosol]
   Genes: (k141_27_36 and k141_27_37) or (k141_10_60 and k141_10_61 and k141_27_127 and k141_2_5)
   MetaNetX MNXR101487

97. L methionine S oxide transport via ABC system (METSabc)
   ATP [cytosol] + H2O [cytosol] + L Methionine S oxide [extracellular space] → ADP [cytosol] + H+ [cytosol] + L Methionine S oxide [cytosol] + Phosphate [cytosol]
   Genes: (k141_27_36 and k141_27_37) or (k141_10_60 and k141_10_61 and k141_27_127 and k141_2_5)
   MetaNetX MNXR101482

98. L-methionine transport via ABC system (METabc)
   ATP [cytosol] + H2O [cytosol] + L-Methionine [extracellular space] → ADP [cytosol] + H+ [cytosol] + L-Methionine [cytosol] + Phosphate [cytosol]
   Genes: k141_10_180 or k141_10_61 or k141_27_125 or k141_27_126 or k141_27_37 or k141_2_6 or k141_33_59 or (k141_27_35 and k141_27_37) or (k141_27_35 and k141_33_59) or (k141_27_36 and k141_27_37) or (k141_27_36 and k141_33_61) or (k141_27_37 and k141_33_60) or (k141_27_37 and k141_33_61) or (k141_33_59 and k141_33_60) or (k141_33_59 and k141_33_61) or (k141_27_37 and k141_33_60 and k141_33_61) or (k141_33_59 and k141_33_60 and k141_33_61) or (k141_10_60 and k141_10_61 and k141_27_127 and k141_2_5)
   Rhea 29779, 29780; MetaNetX MNXR101489

99. Mannitol transport via PEP:Pyr PTS (MNLpts)
   D-Mannitol [extracellular space] + Phosphoenolpyruvate [cytosol] → D-Mannitol 1-phosphate [cytosol] + Pyruvate [cytosol]
   Genes: k141_31_228
   MetaNetX MNXR101677

100. Methanesulfonate transport via ABC system (MSO3abc)
   ATP [cytosol] + H2O [cytosol] + Methanesulfonate [extracellular space] → ADP [cytosol] + H+ [cytosol] + Methanesulfonate [cytosol] + Phosphate [cytosol]
   Genes: k141_8_44
   MetaNetX MNXR101741

101. Sodium proton antiporter (H:NA is 2) (NAt3_2)
   2 H+ [extracellular space] + Sodium [cytosol] → 2 H+ [cytosol] + Sodium [extracellular space]
   Genes: k141_31_120 or (k141_27_164 and k141_31_120)
   Rhea 29251, 29252; MetaNetX MNXR101915

102. Nickel transport via ABC system (NIabc), EC 3.6.3.24
   ATP [cytosol] + H2O [cytosol] + Nickel [extracellular space] → ADP [cytosol] + H+ [cytosol] + Nickel [cytosol] + Phosphate [cytosol]
   Genes: k141_27_36 or k141_33_150 or (k141_27_11 and k141_27_12 and k141_27_14) or (k141_27_11 and k141_33_120 and k141_33_121)
   Rhea 15557, 15558; MetaNetX MNXR101959

103. L phenylalanine reversible transport via proton symport (PHEt2r)
   H+ [extracellular space] + L-Phenylalanine [extracellular space] → H+ [cytosol] + L-Phenylalanine [cytosol]
   Genes: k141_31_79 or (k141_31_118 and k141_31_356)
   Rhea 28923, 28924; MetaNetX MNXR102635

104. Phosphate transport via ABC system (PIabc), EC 3.6.3.27
   ATP [cytosol] + H2O [cytosol] + Phosphate [extracellular space] → ADP [cytosol] + H+ [cytosol] + 2 Phosphate [cytosol]
   Genes: k141_31_338 or k141_31_339 or k141_31_340 or (k141_31_338 and k141_31_340) or (k141_31_339 and k141_31_340) or (k141_31_337 and k141_31_339 and k141_31_340) or (k141_31_338 and k141_31_339 and k141_31_340) or (k141_31_337 and k141_31_338 and k141_31_339 and k141_31_340)
   Rhea 24440, 24441; MetaNetX MNXR102870

105. Propanoyl phosphate transport (transport mechanism unknown - evidence from biolog data) (PPAP_Et)
   Propanoyl phosphate [extracellular space] ⇌ Propanoyl phosphate [cytosol]

106. Diphosphate transport in via ABC system (PPIabc)
   ATP [cytosol] + H2O [cytosol] + Diphosphate [extracellular space] → ADP [cytosol] + H+ [cytosol] + Phosphate [cytosol] + Diphosphate [cytosol]
   Genes: k141_31_340
   MetaNetX MNXR103111

107. Tripeptide Opp3 transport (PROHISGLUtr)
   ATP [cytosol] + H2O [cytosol] + Proline-histidine-glutamine tripeptide [extracellular space] → ADP [cytosol] + H+ [cytosol] + Phosphate [cytosol] + Proline-histidine-glutamine tripeptide [cytosol]
   Genes: k141_27_15 and k141_33_119 and k141_33_121

108. L-proline transport via ABC system (PROabc)
   ATP [cytosol] + H2O [cytosol] + L-Proline [extracellular space] → ADP [cytosol] + H+ [cytosol] + Phosphate [cytosol] + L-Proline [cytosol]
   Genes: k141_10_180 or k141_10_61 or k141_17_21 or k141_27_125 or k141_27_126 or k141_2_6 or k141_33_26
   Rhea 29815, 29816; MetaNetX MNXR103210

109. Putrescine transport via ABC system (PTRCabc), EC 3.6.3.31
   ATP [cytosol] + H2O [cytosol] + Putrescine [extracellular space] → ADP [cytosol] + H+ [cytosol] + Phosphate [cytosol] + Putrescine [cytosol]
   Genes: k141_31_20 or k141_31_251 or (k141_31_20 and k141_31_22) or (k141_31_20 and k141_6_29) or (k141_31_113 and k141_31_20 and k141_31_22) or (k141_31_179 and k141_31_20 and k141_31_22)
   Rhea 29995, 29996; MetaNetX MNXR103338

110. Agmatine/putrescine antiporter (periplasm) (AGMPTRCtpp)
   Agmatine [periplasm] + Putrescine [cytosol] ⇌ Agmatine [cytosol] + Putrescine [periplasm]
   Genes: k141_31_118
   MetaNetX MNXR95553

111. Riboflavin transport in via proton symport (RIBFLVt2)
   H+ [extracellular space] + Riboflavin C17H20N4O6 [extracellular space] → H+ [cytosol] + Riboflavin C17H20N4O6 [cytosol]
   Genes: k141_33_32
   MetaNetX MNXR104030

112. L-Rhamnose transport (transport mechanism unknown - evidence from biolog data) (RMN_Et)
   L-Rhamnose [extracellular space] ⇌ L-Rhamnose [cytosol]

113. L-rhamnose transport (ATP-dependent) (RMNabc)
   ATP [cytosol] + H2O [cytosol] + L-Rhamnose [extracellular space] → ADP [cytosol] + H+ [cytosol] + Phosphate [cytosol] + L-Rhamnose [cytosol]
   Genes: k141_17_1 and k141_33_119 and k141_33_120 and k141_33_148
   MetaNetX MNXR104040

114. Salicin transport via PEP:Pyr PTS (SALCpts)
   Phosphoenolpyruvate [cytosol] + Salicin [extracellular space] → Pyruvate [cytosol] + Salicin 6-phosphate [cytosol]
   Genes: k141_31_228 or (k141_31_228 and k141_31_427)
   MetaNetX MNXR104266

115. Tripeptide transport (SERGLUGLNtr)
   ATP [cytosol] + H2O [cytosol] + Serine-glutamine-glycine tripeptide [extracellular space] → ADP [cytosol] + H+ [cytosol] + Phosphate [cytosol] + Serine-glutamine-glycine tripeptide [cytosol]
   Genes: k141_27_15 and k141_33_119 and k141_33_121

116. L-serine transport via ABC system (periplasm) (SERabcpp)
   ATP [cytosol] + H2O [cytosol] + L-Serine [periplasm] → ADP [cytosol] + H+ [cytosol] + Phosphate [cytosol] + L-Serine [cytosol]
   Genes: k141_31_91 and k141_31_92 and k141_31_93 and k141_31_94 and k141_31_95
   MetaNetX MNXR104351

117. L serine reversible transport via proton symport (SERt2r)
   H+ [extracellular space] + L-Serine [extracellular space] → H+ [cytosol] + L-Serine [cytosol]
   Genes: k141_31_118 or k141_31_126
   Rhea 28887, 28888; MetaNetX MNXR104352

118. SKMt2
   H+ [extracellular space] + Shikimate [extracellular space] → H+ [cytosol] + Shikimate [cytosol]
   Genes: k141_31_104
   Rhea 28971, 28972; MetaNetX MNXR104393

119. Siderophore Mediated Iron Acquisition: Staphyloferrin A transport via ABC (SMIA1abc)
   ATP [cytosol] + H2O [cytosol] + Iron bound extracellular staphyloferrin B [extracellular space] → ADP [cytosol] + Fe2+ [cytosol] + H+ [cytosol] + Phosphate [cytosol] + Staphyloferrin B [cytosol]
   Genes: k141_10_47

120. STFRNBt
   Staphyloferrin B [cytosol] → Staphyloferrin B [extracellular space]

121. Siderophore Mediated Iron Acquisition: Staphyloferrin B transport via ABC (SMIA2abc)
   ATP [cytosol] + H2O [cytosol] + Iron bound extracellular staphyloferrin A [extracellular space] → ADP [cytosol] + Fe2+ [cytosol] + H+ [cytosol] + Phosphate [cytosol] + Staphyloferrin A [cytosol]
   Genes: k141_10_47

122. Siderophore Mediated Iron Acquisition: Staphyloferrin A export (SMIA1Eabc)
   ATP [cytosol] + H2O [cytosol] + Staphyloferrin A [cytosol] → ADP [cytosol] + H+ [cytosol] + Phosphate [cytosol] + Staphyloferrin A [extracellular space]
   Genes: k141_10_47

123. Spermidine transport via ABC system (SPMDabc), EC 3.6.3.31
   ATP [cytosol] + H2O [cytosol] + Spermidine [extracellular space] → ADP [cytosol] + H+ [cytosol] + Phosphate [cytosol] + Spermidine [cytosol]
   Genes: k141_31_179 or k141_31_20 or (k141_31_20 and k141_31_22) or (k141_31_20 and k141_6_29) or (k141_31_113 and k141_31_20 and k141_31_22)
   Rhea 29999, 30000; MetaNetX MNXR104494

124. Sucrose ABC transporter (periplasm) (SUCRabcpp_syn)
   ATP [cytosol] + H2O [cytosol] + Sucrose [periplasm] → ADP [cytosol] + H+ [cytosol] + Phosphate [cytosol] + Sucrose [cytosol]
   Genes: k141_30_22 and k141_31_179 and k141_6_35
   MetaNetX MNXR104639

125. Sucrose transport via PEP:Pyr PTS (SUCpts)
   Phosphoenolpyruvate [cytosol] + Sucrose [extracellular space] → Pyruvate [cytosol] + Sucrose 6-phosphate [cytosol]
   Genes: k141_31_228 or k141_31_427 or (k141_31_228 and k141_31_427)
   MetaNetX MNXR104643

126. Sulfate transport via ABC system (SULabc), EC 3.6.3.25
   ATP [cytosol] + H2O [cytosol] + Sulfate [extracellular space] → ADP [cytosol] + H+ [cytosol] + Phosphate [cytosol] + Sulfate [cytosol]
   Genes: k141_27_149 or k141_31_251
   Rhea 10192, 10193; MetaNetX MNXR104655

127. Sulfur diffusion (St)
   Sulfur [extracellular space] ⇌ Sulfur [cytosol]
   Genes: none (spontaneous)
   MetaNetX MNXR138845

128. Tartrate/succinate antiporter (TARTRt7)
   Succinate [cytosol] + L-tartrate [extracellular space] ⇌ Succinate [extracellular space] + L-tartrate [cytosol]
   Rhea 29259, 29260; MetaNetX MNXR104723

129. Taurine transport via ABC system (TAURabc), EC 3.6.3.36
   ATP [cytosol] + H2O [cytosol] + Taurine [extracellular space] → ADP [cytosol] + H+ [cytosol] + Phosphate [cytosol] + Taurine [cytosol]
   Genes: k141_22_47 or k141_33_19 or k141_8_44
   Rhea 14613, 14614; MetaNetX MNXR104732

130. Thiamine transport via ABC system (THMabc)
   ATP [cytosol] + H2O [cytosol] + Thiamin [extracellular space] → ADP [cytosol] + H+ [cytosol] + Phosphate [cytosol] + Thiamin [cytosol]
   Genes: k141_33_19
   MetaNetX MNXR138862

131. L threonine reversible transport via proton symport (THRt2r)
   H+ [extracellular space] + L-Threonine [extracellular space] → H+ [cytosol] + L-Threonine [cytosol]
   Genes: k141_31_126
   Rhea 28883, 28884; MetaNetX MNXR104850

132. Trehalose  transport via ABC system (TREabc)
   ATP [cytosol] + H2O [cytosol] + Trehalose [extracellular space] → ADP [cytosol] + H+ [cytosol] + Phosphate [cytosol] + Trehalose [cytosol]
   Genes: k141_26_17 or (k141_30_22 and k141_31_178)
   MetaNetX MNXR104930

133. Trehalose transport via PEP:Pyr PTS (TREpts), EC 2.7.1.69
   Phosphoenolpyruvate [cytosol] + Trehalose [extracellular space] → Pyruvate [cytosol] + Alpha,alpha'-Trehalose 6-phosphate [cytosol]
   Genes: k141_31_228 or (k141_31_228 and k141_31_427)
   MetaNetX MNXR104931

134. L tryptophan reversible transport via proton symport (TRPt2r)
   H+ [extracellular space] + L-Tryptophan [extracellular space] → H+ [cytosol] + L-Tryptophan [cytosol]
   Genes: k141_31_118 or k141_31_79
   Rhea 28879, 28880; MetaNetX MNXR104950

135. Thiosulfate transport via ABC system (TSULabc), EC 3.6.3.25
   ATP [cytosol] + H2O [cytosol] + Thiosulfate [extracellular space] → ADP [cytosol] + H+ [cytosol] + Phosphate [cytosol] + Thiosulfate [cytosol]
   Genes: k141_27_149
   Rhea 29871, 29872; MetaNetX MNXR104964

136. L tyrosine reversible transport via proton symport (TYRt2r)
   H+ [extracellular space] + L-Tyrosine [extracellular space] → H+ [cytosol] + L-Tyrosine [cytosol]
   Genes: k141_31_118 or k141_31_79
   Rhea 28875, 28876; MetaNetX MNXR105003

137. Urate permease (URATEt_1)
   H+ [extracellular space] + Urate [extracellular space] → H+ [cytosol] + Urate [cytosol]
   Genes: k141_10_151 or k141_10_85
   MetaNetX MNXR105146

138. Uracil transport in via proton symport (URAt2)
   H+ [extracellular space] + Uracil [extracellular space] → H+ [cytosol] + Uracil [cytosol]
   Genes: k141_10_151 or k141_27_171
   Rhea 29239, 29240; MetaNetX MNXR105148

139. L-valine transport via ABC system (VALabc)
   ATP [cytosol] + H2O [cytosol] + L-Valine [extracellular space] → ADP [cytosol] + H+ [cytosol] + Phosphate [cytosol] + L-Valine [cytosol]
   Genes: k141_10_180 or k141_10_61 or k141_27_125 or k141_27_126 or k141_2_6 or (k141_8_18 and k141_8_19 and k141_8_20 and k141_8_21)
   Rhea 29803, 29804; MetaNetX MNXR105187

140. L valine reversible transport via proton symport (VALt2r)
   H+ [extracellular space] + L-Valine [extracellular space] → H+ [cytosol] + L-Valine [cytosol]
   Genes: k141_10_11 or k141_27_22 or (k141_10_11 and k141_10_12)
   MetaNetX MNXR105188

141. Xanthine transport in via proton symport (XANt2)
   H+ [extracellular space] + Xanthine [extracellular space] → H+ [cytosol] + Xanthine [cytosol]
   Genes: k141_10_85
   Rhea 29663, 29664; MetaNetX MNXR105227

142. Xylotriose ABC transport (XYL3abc)
   ATP [cytosol] + H2O [cytosol] + Xylotriose [extracellular space] → ADP [cytosol] + H+ [cytosol] + Phosphate [cytosol] + Xylotriose [cytosol]
   Genes: k141_10_90
   MetaNetX MNXR105250

143. Oligo-xylan ABC transport (XYLANabc)
   ATP [cytosol] + H2O [cytosol] + Xylan (4 backbone units, 1 glcur side chain) [extracellular space] → ADP [cytosol] + H+ [cytosol] + Phosphate [cytosol] + Xylan (4 backbone units, 1 glcur side chain) [cytosol]
   Genes: k141_10_90 or (k141_27_11 and k141_33_119 and k141_33_120 and k141_33_148)
   MetaNetX MNXR105251

144. Xylobiose ABC transport (XYLBabc)
   ATP [cytosol] + H2O [cytosol] + Xylobiose [extracellular space] → ADP [cytosol] + H+ [cytosol] + Phosphate [cytosol] + Xylobiose [cytosol]
   Genes: k141_10_90
   MetaNetX MNXR105252

145. D-xylose transport via ABC system (XYLabc)
   ATP [cytosol] + H2O [cytosol] + D-Xylose [extracellular space] → ADP [cytosol] + H+ [cytosol] + Phosphate [cytosol] + D-Xylose [cytosol]
   Genes: k141_10_90 or (k141_31_91 and k141_33_19) or (k141_27_11 and k141_33_119 and k141_33_120 and k141_33_148)
   Rhea 29899, 29900; MetaNetX MNXR105268

146. D-xylose transport in via proton symport (XYLt2)
   H+ [extracellular space] + D-Xylose [extracellular space] → H+ [cytosol] + D-Xylose [cytosol]
   Genes: k141_31_216
   Rhea 28959, 28960; MetaNetX MNXR105271

147. Facilitated diffusion (r0963)
   Folate [extracellular space] → Folate [cytosol]
   Genes: k141_33_32
   MetaNetX MNXR105408

148. Acetoin transport via ABC system (ACTNabc)
   R Acetoin [extracellular space] + ATP [cytosol] + H2O [cytosol] → R Acetoin [cytosol] + ADP [cytosol] + H+ [cytosol] + Phosphate [cytosol]
   Genes: k141_27_152 or (k141_22_149 and k141_27_46 and k141_27_48)
   MetaNetX MNXR95424

149. Acetoin efflux  via ABC system (ACTNabc1)
   R Acetoin [cytosol] + ATP [cytosol] + H2O [cytosol] → R Acetoin [extracellular space] + ADP [cytosol] + H+ [cytosol] + Phosphate [cytosol]
   Genes: k141_22_149 and k141_27_46 and k141_27_48
   MetaNetX MNXR95425

150. Cadminum transport out via antiport (CD2t4)
   Cadmium [cytosol] + H+ [extracellular space] + Potassium [extracellular space] → Cadmium [extracellular space] + H+ [cytosol] + Potassium [cytosol]
   Genes: k141_12_35
   MetaNetX MNXR96498

151. Potassium transport via uniport (facilitated diffusion) (Kt1)
   Potassium [extracellular space] ⇌ Potassium [cytosol]
   Genes: k141_22_155
   Rhea 29463, 29464; MetaNetX MNXR100950

152. Ammonium transport out via K+ antiport (NH4t4)
   Potassium [cytosol] + Ammonium [extracellular space] → Potassium [extracellular space] + Ammonium [cytosol]
   Genes: k141_31_167
   MetaNetX MNXR101952

153. Potassium ABC transporter (Kabc), EC 3.6.3.10, 3.6.3.12
   ATP [cytosol] + H2O [cytosol] + Potassium [extracellular space] → ADP [cytosol] + H+ [cytosol] + Potassium [cytosol] + Phosphate [cytosol]
   Genes: k141_31_157 or k141_31_158 or (k141_31_157 and k141_31_158) or (k141_31_157 and k141_31_158 and k141_31_159)
   Rhea 16777, 16778; MetaNetX MNXR100657

154. Zinc transport out via antiport (ZN2t4)
   H+ [extracellular space] + Potassium [extracellular space] + Zinc [cytosol] → H+ [cytosol] + Potassium [cytosol] + Zinc [extracellular space]
   Genes: k141_12_35
   MetaNetX MNXR105279

155. Zinc transport via ABC system (ZNabc), EC 3.6.3.5
   ATP [cytosol] + H2O [cytosol] + Zinc [extracellular space] → ADP [cytosol] + H+ [cytosol] + Phosphate [cytosol] + Zinc [cytosol]
   Genes: k141_10_156 or k141_10_47 or k141_31_77 or k141_8_44 or (k141_10_46 and k141_10_47) or (k141_27_11 and k141_27_12 and k141_27_14)
   Rhea 29795, 29796; MetaNetX MNXR105281

156. Cobalt (Co+2) transport via diffusion (extracellular to cytoplasm) (COBALTt5)
   Co2+ [cytosol] ⇌ Co2+ [extracellular space]
   Genes: k141_22_20
   Rhea 28578, 28579; MetaNetX MNXR96821

157. Cobalt transport via ABC system (COabc)
   ATP [cytosol] + Co2+ [extracellular space] + H2O [cytosol] → ADP [cytosol] + Co2+ [cytosol] + H+ [cytosol] + Phosphate [cytosol]
   Genes: k141_27_149 or k141_33_32 or (k141_27_149 and k141_33_32) or (k141_27_11 and k141_27_12 and k141_27_14)
   Rhea 32779, 32780; MetaNetX MNXR96862

158. Copper transport via ABC system (Cuabc), EC 3.6.3.4
   ATP [cytosol] + Copper [extracellular space] + H2O [cytosol] → ADP [cytosol] + Copper [cytosol] + H+ [cytosol] + Phosphate [cytosol]
   Genes: k141_14_7
   Rhea 10376, 10377; MetaNetX MNXR96952

159. Copper export via ATPase (Cut1), EC 3.6.3.4
   ATP [cytosol] + Copper [cytosol] + H2O [cytosol] → ADP [cytosol] + Copper [extracellular space] + H+ [cytosol] + Phosphate [cytosol]
   Genes: k141_14_7
   Rhea 10376, 10377; MetaNetX MNXR96950

160. Magnesium transport via ABC system (MG2abc), EC 3.6.3.2
   ATP [cytosol] + H2O [cytosol] + Magnesium [extracellular space] → ADP [cytosol] + H+ [cytosol] + Magnesium [cytosol] + Phosphate [cytosol]
   Genes: k141_22_20 or k141_33_113
   Rhea 10260, 10261; MetaNetX MNXR101505

161. Magnesium transport in/out via permease (no H+) (MGt5)
   Magnesium [cytosol] ⇌ Magnesium [extracellular space]
   Genes: k141_22_20
   Rhea 29827, 29828; MetaNetX MNXR101507

162. Manganese transport via ABC system (MNabc), EC 3.6.3.35
   ATP [cytosol] + H2O [cytosol] + Manganese [extracellular space] → ADP [cytosol] + H+ [cytosol] + Manganese [cytosol] + Phosphate [cytosol]
   Genes: k141_10_46 or k141_22_55 or k141_8_44 or (k141_10_47 and k141_10_48)
   Rhea 17365, 17366; MetaNetX MNXR101680

163. T0034b (MNabc_rev), EC 3.6.3.35
   ATP [cytosol] + H2O [cytosol] + Manganese [cytosol] → ADP [cytosol] + H+ [cytosol] + Manganese [extracellular space] + Phosphate [cytosol]
   Genes: k141_10_46

164. Manganese transport in via proton symport (MNt2)
   H+ [extracellular space] + Manganese [extracellular space] → H+ [cytosol] + Manganese [cytosol]
   Genes: k141_6_4
   Rhea 29007, 29008; MetaNetX MNXR101681

165. Mn2t
   2 H+ [extracellular space] + Manganese [cytosol] → 2 H+ [cytosol] + Manganese [extracellular space]
   Genes: k141_6_4

166. Molybdate transport via ABC system (MOBDabc), EC 3.6.3.29
   ATP [cytosol] + H2O [cytosol] + Molybdate [extracellular space] → ADP [cytosol] + H+ [cytosol] + Molybdate [cytosol] + Phosphate [cytosol]
   Genes: k141_1_3 or k141_6_36 or (k141_33_19 and k141_8_32)
   Rhea 22020, 22021; MetaNetX MNXR101689

167. T06232b (MOBDabc_rev), EC 3.6.3.29
   ATP [cytosol] + H2O [cytosol] + Molybdate [cytosol] → ADP [cytosol] + H+ [cytosol] + Molybdate [extracellular space] + Phosphate [cytosol]
   Genes: k141_33_19 and k141_8_32

168. D-ribose transport via ABC system (RIBabc), EC 3.6.3.17
   ATP [cytosol] + H2O [cytosol] + D-Ribose [extracellular space] → ADP [cytosol] + H+ [cytosol] + Phosphate [cytosol] + D-Ribose [cytosol]
   Genes: k141_33_32 or (k141_22_149 and k141_6_19) or (k141_30_22 and k141_31_178) or (k141_31_217 and k141_6_35) or (k141_20_2 and k141_22_189 and k141_30_22 and k141_31_217)
   Rhea 29903, 29904; MetaNetX MNXR104034

169. D ribose transport out via ABC system (RIBabc1)
   ATP [cytosol] + H2O [cytosol] + D-Ribose [cytosol] → ADP [cytosol] + H+ [cytosol] + Phosphate [cytosol] + D-Ribose [extracellular space]
   Genes: k141_33_32
   Rhea 29903, 29904; MetaNetX MNXR104035